Path2Models BMID000000140289: Galactose metabolism
Organism: Azoarcus sp. (strain BH72)
12 reactions and 14 genes.
The model assigns no subsystems; reactions are grouped by the KEGG pathway of their KEGG reaction, so a group may be only a fragment of its pathway. Arrows are two-way because the pipeline did not curate directions.

reaction | equation | compartment | EC | gene rule | PMID
alpha-D-Glucose 1-phosphate 1,6-phosphomutase | alpha-D-glucose 6-phosphate(2-) <-> alpha-D-glucose 1-phosphate(2-) | intracellular | 5.4.2.10, 5.4.2.2, 5.4.2.5, 5.4.2.6, 5.4.2.8 | azo2778 or MetaCyc_GCO7_3023_MONOMER | -
UTP:alpha-D-glucose-1-phosphate uridylyltransferase | H(+) + diphosphate(3-) + UDP-D-glucose(2-) <-> H(+) + UTP (3-) + alpha-D-glucose 1-phosphate(2-) | intracellular | 2.7.7.9 | azo2000 or MetaCyc_GCO7_2246_MONOMER | -
UDP-glucose:alpha-D-galactose-1-phosphate uridylyltransferase | alpha-D-galactose 1-phosphate(2-) + UDP-D-glucose(2-) <-> alpha-D-glucose 1-phosphate(2-) + UDP-alpha-D-galactose | intracellular | 2.7.7.12 | - | -
UDP-glucose 4-epimerase | UDP-D-glucose(2-) <-> UDP-alpha-D-galactose | intracellular | 5.1.3.2 | azo3173 or azo3389 or azo3583 or MetaCyc_GCO7_3418_MONOMER or MetaCyc_GCO7_3634_MONOMER or MetaCyc_GCO7_3828_MONOMER | -
UDP-D-galactopyranose furanomutase | UDP-alpha-D-galactose <-> UDP-alpha-D-galactofuranose | intracellular | 5.4.99.9 | - | -
UTP:D-Tagatose 6-phosphate 1-phosphotransferase | 2 H(+) + D-tagatose 1,6-bisphosphate + UDP <-> UTP (3-) + D-tagatofuranose 6-phosphate(2-) | intracellular | 2.7.1.11 | azo1474 | -
ATP:D-tagatose-6-phosphate 1-phosphotransferase | H(+) + D-tagatose 1,6-bisphosphate + ADP <-> ATP + D-tagatofuranose 6-phosphate(2-) | intracellular | 2.7.1.11, 2.7.1.144, 2.7.1.145, 2.7.1.56 | azo1474 | -
CTP:D-Tagatose 6-phosphate 1-phosphotransferase | 2 H(+) + D-tagatose 1,6-bisphosphate + CDP <-> CTP(3-) + D-tagatofuranose 6-phosphate(2-) | intracellular | 2.7.1.11 | azo1474 | -
ITP:D-Tagatose 6-phosphate 1-phosphotransferase | 2 H(+) + D-tagatose 1,6-bisphosphate + IDP <-> ITP(3-) + D-tagatofuranose 6-phosphate(2-) | intracellular | 2.7.1.11 | azo1474 | -
ATP:alpha-D-glucose 6-phosphotransferase | H(+) + alpha-D-glucose 6-phosphate(2-) + ADP <-> ATP + alpha-D-glucose | intracellular | 2.7.1.1, 2.7.1.2 | azo1800 or azo2313 | -
alpha-D-Glucose 6-phosphate phosphohydrolase | H2O + alpha-D-glucose 6-phosphate(2-) <-> phosphate + alpha-D-glucose | intracellular | 3.1.3.9 | azo1800 or azo2313 | -
sucrose glucohydrolase | sucrose + H2O <-> beta-D-fructofuranose + D-glucopyranose | intracellular | 3.2.1.10, 3.2.1.20, 3.2.1.26, 3.2.1.48 | azo2310 | -